One subsystem of Lactobacillus agilis strain UMNLA2 (Tjmoutinho/Lactobacillus), a genome-scale metabolic model of Ligilactobacillus agilis: 4 reactions and 4 genes.
The model file names no subsystems; reactions are grouped by the subsystem or pathway that their identifiers have in BiGG, VMH, KEGG or MetaCyc, so a group may be only a fragment of its pathway.

1. Sedoheptulose 1,7-bisphosphate D-glyceraldehyde-3-phosphate-lyase, EC 4.1.2.-, 4.1.2.13
   Sedoheptulose 1,7-bisphosphate ⇌ Glycerone-phosphate + D-Erythrose4-phosphate  (cytosol)
   Genes: 1601_._15_._peg_._1304

2. D-Fructose 6-phosphate:D-glyceraldehyde-3-phosphate glycolaldehyde transferase, EC 2.2.1.1
   D-fructose-6-phosphate + Glyceraldehyde3-phosphate ⇌ D-Xylulose5-phosphate + D-Erythrose4-phosphate  (cytosol)
   Genes: 1601_._15_._peg_._1834

3. Sedoheptulose 1,7-bisphosphate 1-phosphohydrolase, EC 3.1.3.11, 3.1.3.37
   H2O + Sedoheptulose 1,7-bisphosphate → Phosphate + Sedoheptulose7-phosphate  (cytosol)
   Genes: 1601_._15_._peg_._460

4. D-fructose-6-phosphate D-erythrose-4-phosphate-lyase (adding phosphate; acetyl-phosphate-forming), EC 4.1.2.22
   Phosphate + D-fructose-6-phosphate → H2O + Acetylphosphate + D-Erythrose4-phosphate  (cytosol)
   Genes: 1601_._15_._peg_._510

Genes: 1601_._15_._peg_._1304, 1601_._15_._peg_._460, 1601_._15_._peg_._510, 1601_._15_._peg_._1834

Subsystem: Carbon fixation in photosynthetic organisms